One subsystem of output_orthofinder_from_ec042 (PaulineGHG/aucomana), a genome-scale metabolic model of an organism or community that the file does not name: 8 reactions and 3 genes.

reaction | equation | compartment | EC | gene rule | PMID
enterobactin synthetase | ATP + 2,3-dihydroxybenzoate + H+ → (2,3-dihydroxybenzoyl)adenylate + diphosphate | cytosol | - | (UTI89_C0596) or (UTI89_C0588) | -
enterobactin synthetase | (2,3-dihydroxybenzoyl)adenylate + a holo-[EntB aryl-carrier protein] → a 2,3-dihydroxybenzoyl-[EntB aryl-carrier protein] + AMP + H+ | cytosol | - | (UTI89_C0596) or (UTI89_C0588) | -
enterobactin synthetase component F | a 2,3-dihydroxybenzoyl-[EntB aryl-carrier protein] + a seryl-[EntF L-seryl-carrier protein] → a holo-[EntB aryl-carrier protein] + an N-(2,3-dihydroxybenzoyl)-seryl-[EntF L-seryl-carrier protein] + H+ | cytosol | - | UTI89_C0588 | -
enterobactin synthetase component F | 3 an N-(2,3-dihydroxybenzoyl)-seryl-[EntF L-seryl-carrier protein] → enterobactin + 3 a holo-[EntF L-seryl-carrier protein] | cytosol | - | UTI89_C0588 | -
enterobactin synthetase component F | a holo-[EntF L-seryl-carrier protein] + (L-seryl)adenylate → a seryl-[EntF L-seryl-carrier protein] + AMP + H+ | cytosol | - | UTI89_C0588 | -
holo-[acyl-carrier-protein] synthase | an apo-[EntB aryl-carrier protein] + coenzyme A → a holo-[EntB aryl-carrier protein] + adenosine 3',5'-bisphosphate + H+ | cytosol | - | UTI89_C2884 | -
enterobactin synthetase component F | L-serine + ATP + H+ → (L-seryl)adenylate + diphosphate | cytosol | - | UTI89_C0588 | -
holo-[acyl-carrier-protein] synthase | an apo-[EntF L-seryl-carrier protein] + coenzyme A → a holo-[EntF L-seryl-carrier protein] + adenosine 3',5'-bisphosphate + H+ | cytosol | - | UTI89_C2884 | -

Genes: UTI89_C0596, UTI89_C0588, UTI89_C2884

Subsystem: enterobactin biosynthesis